Reactions with no subsystem in an organism or community that the file does not name (part 2 of 4)
Subsystem of finalModels (diCenzo-GC/S_meliloti_pSymA_swapping), a genome-scale metabolic model of an organism or community that the file does not name. It holds 453 reactions and 432 genes.

131. isopentadecanoyl-CDPdiacylglycerol-serine O-phosphatidyltransferase (rxn10229_c0), EC 2.7.8.8
   L-Serine + CDP-1,2-diisopentadecanoylglycerol -> H+ + CMP + Diisopentadecanoylphosphatidylserine  (cytosol)
   Genes: smc00552 or (smc00552 or (Annotated_BL225C.CDS.4598))

132. isopentadecanoyl-phosphatidylserine decarboxylase (rxn10235_c0), EC 4.1.1.65
   2 H+ + Diisopentadecanoylphosphatidylserine <-> CO2 + Diisopentadecanoylphosphatidylethanolamine  (cytosol)
   Genes: smc00551 or (smc00551)

133. isopentadecanoyl-CDPdiacylglycerol:sn-glycerol-3-phosphate 3-phosphatidyltransferase (rxn10262_c0), EC 2.7.8.5
   Glycerol-3-phosphate + CDP-1,2-diisopentadecanoylglycerol <-> CMP + Diisopentadecanoylphosphatidylglycerophosphate  (cytosol)
   Genes: (smc02159 or smc00601) or ((smc02159 or smc00601))

134. isopentadecanoyl-Phosphatidylglycerophosphate phosphohydrolase (rxn10268_c0), EC 3.1.3.27
   H2O + Diisopentadecanoylphosphatidylglycerophosphate -> H+ + Phosphate + Diisopentadecanoylphosphatidylglycerol  (cytosol)
   Genes: smc04406 or (smc04406)

135. isopentadecanoyl-Diacylglycerol kinase (rxn10256_c0), EC 2.7.1.107
   ATP + 1,2-Diisopentadecanoyl-sn-glycerol <-> ADP + 1,2-diisopentadecanoyl-sn-glycerol 3-phosphate  (cytosol)
   Genes: smc04213 or smc04213

136. FACOAL160(ISO) (rxn05250_c0), EC 6.2.1.3
   CoA + H+ + ATP + fa6 -> PPi + AMP + fa6coa  (cytosol)
   Genes: (smc00592 or smc02162 or smc00965 or smc00261) or ((smc00592 or smc02162 or smc00965 or smc00261))

137. isohexadecanoyl-glycerol-3-phosphate O-acyltransferase (rxn10210_c0), EC 2.3.1.15
   Glycerol-3-phosphate + fa6coa -> CoA + 1-isohexadecanoyl-sn-glycerol 3-phosphate  (cytosol)
   Genes: (smc01362 and smc01784) or ((smc01362 and smc01784))

138. isohexadecanoyl-1-acylglycerol-3-phosphate O-acyltransferase (rxn10219_c0), EC 2.3.1.51
   fa6coa + 1-isohexadecanoyl-sn-glycerol 3-phosphate -> CoA + 1,2-diisohexadecanoyl-sn-glycerol 3-phosphate  (cytosol)
   Genes: (smc02158 or smc01116) or ((smc02158 or smc01116))

139. isohexadecanoyl-phosphatidate cytidylyltransferase (rxn10225_c0), EC 2.7.7.41
   CTP + 1,2-diisohexadecanoyl-sn-glycerol 3-phosphate <-> PPi + CDP-1,2-diisohexadecanoylglycerol  (cytosol)
   Genes: (smc02157 or smc02096) or ((smc02157 or smc02096))

140. isohexadecanoyl-CDPdiacylglycerol-serine O-phosphatidyltransferase (rxn10231_c0), EC 2.7.8.8
   L-Serine + CDP-1,2-diisohexadecanoylglycerol -> H+ + CMP + Diisohexadecanoylphosphatidylserine  (cytosol)
   Genes: smc00552 or (smc00552 or (Annotated_BL225C.CDS.4598))

141. isohexadecanoyl-phosphatidylserine decarboxylase (rxn10237_c0), EC 4.1.1.65
   2 H+ + Diisohexadecanoylphosphatidylserine <-> CO2 + Diisohexadecanoylphosphatidylethanolamine  (cytosol)
   Genes: smc00551 or (smc00551)

142. isohexadecanoyl-CDPdiacylglycerol:sn-glycerol-3-phosphate 3-phosphatidyltransferase (rxn10264_c0), EC 2.7.8.5
   Glycerol-3-phosphate + CDP-1,2-diisohexadecanoylglycerol <-> CMP + Diisohexadecanoylphosphatidylglycerophosphate  (cytosol)
   Genes: (smc02159 or smc00601) or ((smc02159 or smc00601))

143. isohexadecanoyl-Phosphatidylglycerophosphate phosphohydrolase (rxn10270_c0), EC 3.1.3.27
   H2O + Diisohexadecanoylphosphatidylglycerophosphate -> H+ + Phosphate + Diisohexadecanoylphosphatidylglycerol  (cytosol)
   Genes: smc04406 or (smc04406)

144. isohexadecanoyl-Diacylglycerol kinase (rxn10258_c0), EC 2.7.1.107
   ATP + 1,2-Diisohexadecanoyl-sn-glycerol <-> ADP + 1,2-diisohexadecanoyl-sn-glycerol 3-phosphate  (cytosol)
   Genes: smc04213 or smc04213

145. FACOAL170(anteiso) (rxn05251_c0), EC 6.2.1.3
   CoA + H+ + ATP + fa12 -> PPi + AMP + fa12coa  (cytosol)
   Genes: (smc00592 or smc02162 or smc00965 or smc00261) or ((smc00592 or smc02162 or smc00965 or smc00261))

146. anteisoheptadecanoyl-glycerol-3-phosphate O-acyltransferase (rxn10206_c0), EC 2.3.1.15
   Glycerol-3-phosphate + fa12coa -> CoA + 1-anteisoheptadecanoyl-sn-glycerol 3-phosphate  (cytosol)
   Genes: (smc01362 and smc01784) or ((smc01362 and smc01784))

147. anteisoheptadecanoyl-1-acylglycerol-3-phosphate O-acyltransferase (rxn10215_c0), EC 2.3.1.51
   fa12coa + 1-anteisoheptadecanoyl-sn-glycerol 3-phosphate -> CoA + 1,2-dianteisoheptadecanoyl-sn-glycerol 3-phosphate  (cytosol)
   Genes: (smc02158 or smc01116) or ((smc02158 or smc01116))

148. anteisoheptadecanoyl-phosphatidate cytidylyltransferase (rxn10221_c0), EC 2.7.7.41
   CTP + 1,2-dianteisoheptadecanoyl-sn-glycerol 3-phosphate <-> PPi + CDP-1,2-dianteisoheptadecanoylglycerol  (cytosol)
   Genes: (smc02157 or smc02096) or ((smc02157 or smc02096))

149. anteisoheptadecanoyl-CDPdiacylglycerol-serine O-phosphatidyltransferase (rxn10227_c0), EC 2.7.8.8
   L-Serine + CDP-1,2-dianteisoheptadecanoylglycerol -> H+ + CMP + Dianteisoheptadecanoylphosphatidylserine  (cytosol)
   Genes: smc00552 or (smc00552 or (Annotated_BL225C.CDS.4598))

150. anteisoheptadecanoyl-phosphatidylserine decarboxylase (rxn10233_c0), EC 4.1.1.65
   2 H+ + Dianteisoheptadecanoylphosphatidylserine <-> CO2 + Dianteisoheptadecanoylphosphatidylethanolamine  (cytosol)
   Genes: smc00551 or (smc00551)

151. anteisoheptadecanoyl-CDPdiacylglycerol:sn-glycerol-3-phosphate 3-phosphatidyltransferase (rxn10260_c0), EC 2.7.8.5
   Glycerol-3-phosphate + CDP-1,2-dianteisoheptadecanoylglycerol <-> CMP + Dianteisoheptadecanoylphosphatidylglycerophosphate  (cytosol)
   Genes: (smc02159 or smc00601) or ((smc02159 or smc00601))

152. anteisoheptadecanoyl-Phosphatidylglycerophosphate phosphohydrolase (rxn10266_c0), EC 3.1.3.27
   H2O + Dianteisoheptadecanoylphosphatidylglycerophosphate -> H+ + Phosphate + Dianteisoheptadecanoylphosphatidylglycerol  (cytosol)
   Genes: smc04406 or (smc04406)

153. anteisoheptadecanoyl-Diacylglycerol kinase (rxn10254_c0), EC 2.7.1.107
   ATP + 1,2-Dianteisoheptadecanoyl-sn-glycerol <-> ADP + 1,2-dianteisoheptadecanoyl-sn-glycerol 3-phosphate  (cytosol)
   Genes: smc04213 or smc04213

154. FACOAL170(ISO) (rxn05252_c0), EC 6.2.1.3
   CoA + H+ + ATP + fa11 -> PPi + AMP + fa11coa  (cytosol)
   Genes: (smc00592 or smc02162 or smc00965 or smc00261) or ((smc00592 or smc02162 or smc00965 or smc00261))

155. isoheptadecanoyl-glycerol-3-phosphate O-acyltransferase (rxn10205_c0), EC 2.3.1.15
   Glycerol-3-phosphate + fa11coa -> CoA + 1-isoheptadecanoyl-sn-glycerol 3-phosphate  (cytosol)
   Genes: (smc01362 and smc01784) or ((smc01362 and smc01784))

156. isoheptadecanoyl-1-acylglycerol-3-phosphate O-acyltransferase (rxn10214_c0), EC 2.3.1.51
   fa11coa + 1-isoheptadecanoyl-sn-glycerol 3-phosphate -> CoA + 1,2-diisoheptadecanoyl-sn-glycerol 3-phosphate  (cytosol)
   Genes: (smc02158 or smc01116) or ((smc02158 or smc01116))

157. isoheptadecanoyl-phosphatidate cytidylyltransferase (rxn10220_c0), EC 2.7.7.41
   CTP + 1,2-diisoheptadecanoyl-sn-glycerol 3-phosphate <-> PPi + CDP-1,2-diisoheptadecanoylglycerol  (cytosol)
   Genes: (smc02157 or smc02096) or ((smc02157 or smc02096))

158. isoheptadecanoyl-CDPdiacylglycerol-serine O-phosphatidyltransferase (rxn10226_c0), EC 2.7.8.8
   L-Serine + CDP-1,2-diisoheptadecanoylglycerol -> H+ + CMP + Diisoheptadecanoylphosphatidylserine  (cytosol)
   Genes: smc00552 or (smc00552 or (Annotated_BL225C.CDS.4598))

159. isoheptadecanoyl-phosphatidylserine decarboxylase (rxn10232_c0), EC 4.1.1.65
   2 H+ + Diisoheptadecanoylphosphatidylserine <-> CO2 + Diisoheptadecanoylphosphatidylethanolamine  (cytosol)
   Genes: smc00551 or (smc00551)

160. isoheptadecanoyl-CDPdiacylglycerol:sn-glycerol-3-phosphate 3-phosphatidyltransferase (rxn10259_c0), EC 2.7.8.5
   Glycerol-3-phosphate + CDP-1,2-diisoheptadecanoylglycerol <-> CMP + Diisoheptadecanoylphosphatidylglycerophosphate  (cytosol)
   Genes: (smc02159 or smc00601) or ((smc02159 or smc00601))

161. isoheptadecanoyl-Phosphatidylglycerophosphate phosphohydrolase (rxn10265_c0), EC 3.1.3.27
   H2O + Diisoheptadecanoylphosphatidylglycerophosphate -> H+ + Phosphate + Diisoheptadecanoylphosphatidylglycerol  (cytosol)
   Genes: smc04406 or (smc04406)

162. isoheptadecanoyl-Diacylglycerol kinase (rxn10253_c0), EC 2.7.1.107
   ATP + 1,2-Diisoheptadecanoyl-sn-glycerol <-> ADP + 1,2-diisoheptadecanoyl-sn-glycerol 3-phosphate  (cytosol)
   Genes: smc04213 or smc04213

163. MECDPDH (rxn05293_c0)
   NADH + H+ + 2-C-methyl-D-erythritol2-4-cyclodiphosphate -> NAD + H2O + 1-Hydroxy-2-methyl-2-butenyl 4-diphosphate  (cytosol)
   Genes: smc03888 or (smc03888)

164. DNA synthesis (rxn05294_c0)
   100 H2O + 100 ATP + 18.95 dATP + 31.05 dGTP + 18.95 TTP + 31.05 dCTP -> DNA + 100 PPi + 100 H+ + 100 Phosphate + 100 ADP  (cytosol)
   Genes: (smc01231 and smc02782 and smc01567 and unknown genes and smc02802 and (smc03788 or Annotated_BL225C.CDS.11588 or smc01375) and (smc00024 or smc01910) and smc01233 and smc02069 and unknown gene and (smc03959 or smb20912) and smc02070 and smc01018 and smc01364 and (smc00617 or smc01167) and smc02905 and smc01461 and smc00415 and smc02496 and unknown gene and smc01878 and smc01761) or (smc01231 and smc02782 and smc01567 and unknown genes and smc02802 and (smc03788 or smc01375) and (smc00024 or smc01910) and smc01233 and smc02069 and unknown gene and (smc03959) and smc02070 and smc01018 and smc01364 and (smc00617 or smc01167) and smc02905 and smc01461 and smc00415 and smc02496 and unknown gene and smc01878 and smc01761)

165. iron (III) dicitrate transport via ABC system (rxn05557_c0)
   2 Citrate [extracellular space] + fe3 [extracellular space] + H2O [cytosol] + ATP [cytosol] -> fe3 [cytosol] + H+ [cytosol] + Phosphate [cytosol] + ADP [cytosol] + 2 Citrate [cytosol]
   Genes: Annotated_BL225C.CDS.13673 or ((smb21430))

166. Citrate oxaloacetate-lyase ((pro-3S)-CH2COO- -->acetate) (rxn00265_c0), EC 4.1.3.6
   Citrate <-> Acetate + Oxaloacetate  (cytosol)
   Genes: smc03793 or smc03793

167. Nod factor backbone deacetylase (rxnNDBS5)
   H2O + cpdNFIM4 <-> H+ + Acetate + cpdNFIM5  (cytosol)
   Genes: Annotated_BL225C.CDS.11572

168. rhizobactin 1021 synthase (rxnRB4)
   Decanoate + 2 cpdRHBC3 <-> 2 Acetate + cpdRHBC4  (cytosol)
   Genes: Annotated_BL225C.CDS.10890

169. Nod factor acetyltransferase (rxnNDBS6)
   Acetyl-CoA + cpdNFIM5 <-> CoA + H+ + cpdNFIM6  (cytosol)
   Genes: Annotated_BL225C.CDS.11504

170. Nod factor acyltransferase (rxnNDBS7)
   cpdNFIM1 + cpdNFIM6 <-> ACP + cpdNFIM7  (cytosol)
   Genes: Annotated_BL225C.CDS.11573

171. 2-methylbutanoyl-CoA:[acyl-carrier-protein] transferase (rxn05358_c0), EC 2.3.1.0
   2-Methylbutyryl-CoA + ACP -> CoA + 2-methylbutyryl-ACP  (cytosol)
   Genes: smc00571 or (smc00571)

172. 4-methyl-3-oxo-hexanoyl-ACP:malonyl-[acyl-carrier-protein] C-acyltransferase (decarboxylating) (rxn05359_c0), EC 2.3.1.0
   H+ + Malonyl-acyl-carrierprotein- + 2-methylbutyryl-ACP -> CO2 + ACP + 4-methyl-3-oxo-hexanoyl-ACP  (cytosol)
   Genes: ((smc01785 and (smc00574 or smc04273 or smc04275)) or smc00327) or (((smc01785 and (smc00574 or smc04273 or smc04275)) or smc00327))

173. 3-methylbutanoyl-CoA:[acyl-carrier-protein] transferase (rxn05383_c0), EC 2.3.1.0
   Isovaleryl-CoA + ACP -> CoA + isovaleryl-ACP  (cytosol)
   Genes: unknown gene

174. 3-methylbutanoyl-ACP:malonyl-[acyl-carrier-protein] C-acyltransferase (decarboxylating) (rxn05384_c0), EC 2.3.1.0
   H+ + Malonyl-acyl-carrierprotein- + isovaleryl-ACP -> CO2 + ACP + 5-methyl-3-oxo-hexanoyl-ACP  (cytosol)
   Genes: ((smc01785 and (smc00574 or smc04273 or smc04275)) or smc00327) or (((smc01785 and (smc00574 or smc04273 or smc04275)) or smc00327))

175. acyl-[acyl-carrier-protein] synthetase  (n-C14:1) (rxn08015), EC 6.2.1.20
   tetradecenoate + H+ + ATP + ACP -> PPi + AMP + Tetradecenoyl-ACP  (cytosol)
   Genes: unknown gene

176. 3-oxoacyl-[acyl-carrier-protein] synthase (n-C16:1) (rxn08000), EC 2.3.1.41
   H+ + Malonyl-acyl-carrierprotein- + Tetradecenoyl-ACP -> CO2 + ACP + 3-oxo-cis-palm-9-eoyl-[acyl-carrier protein]  (cytosol)
   Genes: Annotated_BL225C.CDS.11559 and Annotated_BL225C.CDS.11558

177. acyl-[acyl-carrier-protein] synthetase  (n-C18:1) (rxn08018), EC 6.2.1.20
   H+ + ATP + ACP + octadecenoate <-> PPi + AMP + Octadecenoyl-ACP  (cytosol)
   Genes: unknown gene

178. 1-octadec-7-enoyl-sn-glycerol 3-phosphate O-acyltransferase (n-C18:1) (rxn08089_c0), EC 2.3.1.51
   Octadecenoyl-ACP + 1-octadec-11-enoyl-sn-glycerol 3-phosphate -> ACP + 1,2-dioctadec-11-enoyl-sn-glycerol 3-phosphate  (cytosol)
   Genes: (smc02158 or smc01116) or ((smc02158 or smc01116))

179. 1-tetradecanoyl-sn-glycerol 3-phosphate O-acyltransferase (n-C14:0) (rxn08084_c0), EC 2.3.1.51
   Myristoyl-ACP + 1-tetradecanoyl-sn-glycerol 3-phosphate <-> ACP + 1,2-ditetradecanoyl-sn-glycerol 3-phosphate  (cytosol)
   Genes: (smc02158 or smc01116) or ((smc02158 or smc01116))

180. 1-octadecanoyl-sn-glycerol 3-phosphate O-acyltransferase (n-C18:0) (rxn08088_c0), EC 2.3.1.51
   Octadecanoyl-ACP + 1-octadecanoyl-sn-glycerol 3-phosphate <-> ACP + 1,2-dioctadecanoyl-sn-glycerol 3-phosphate  (cytosol)
   Genes: (smc02158 or smc01116) or ((smc02158 or smc01116))

181. C180SN (rxn10954_c0)
   16 NADP + 8 H2O + 7 CO2 + 7 ACP + Octadecanoyl-ACP -> 16 NADPH + 23 H+ + Acetoacetyl-ACP + 7 Malonyl-acyl-carrierprotein-  (cytosol)
   Genes: unknown gene

182. 4-methyl-hexanoyl-ACP:malonyl-[acyl-carrier-protein] C-acyltransferase (decarboxylating) (rxn05363_c0), EC 2.3.1.0
   H+ + Malonyl-acyl-carrierprotein- + 4-methyl-hexanoyl-ACP -> CO2 + ACP + 6-methyl-3-oxo-octanoyl-ACP  (cytosol)
   Genes: ((smc01785 and (smc00574 or smc04273 or smc04275)) or smc00327) or (((smc01785 and (smc00574 or smc04273 or smc04275)) or smc00327))

183. Lyso-ornithine lipid biosynthesis (rxnOL1)
   Ornithine + 3-Hydroxyoctodecanoyl-ACP <-> ACP + cpdOLi  (cytosol)
   Genes: smc01127 or smc01127

184. Ornithine lipid biosynthesis (rxnOL2)
   trans-Octodec-2-enoyl-ACP + cpdOLi <-> cpdOL + ACP  (cytosol)
   Genes: smc01116 or smc01116

185. 6-methyl-3-oxo-octanoyl-ACP:NADP+ oxidoreductase (rxn05364_c0), EC 1.1.1.0
   NADPH + H+ + 6-methyl-3-oxo-octanoyl-ACP <-> NADP + 6-methyl-3-hydroxy-octanoyl-ACP  (cytosol)
   Genes: (smc02522 or smc00778 or smc00264 or Annotated_BL225C.CDS.12239 or Annotated_BL225C.CDS.11895 or Annotated_BL225C.CDS.11781 or smc02037 or smc00372 or smc01157 or smc00136 or smc01571 or smc00572 or smc04391 or smc02041 or Annotated_BL225C.CDS.13631 or Annotated_BL225C.CDS.11763 or Annotated_BL225C.CDS.13170 or smc01991 or Annotated_BL225C.CDS.11895 or smc00268 or smc00880) or ((smc02522 or smc00778 or smc00264 or (smb20871) or smc02037 or smc00372 or smc01157 or smc00136 or smc01571 or smc00572 or smc04391 or smc02041 or (smb21474) or (smb20210) or smc01991 or smc00268 or smc00880) or (Annotated_BL225C.CDS.10952 or Annotated_BL225C.CDS.11645 or Annotated_BL225C.CDS.3958))

186. 6-methyl-3-hydroxy-octanoyl-ACP hydro-lyase (rxn05365_c0), EC 4.2.1.0
   6-methyl-3-hydroxy-octanoyl-ACP <-> H2O + 6-methyl-trans-oct-2-enoyl-ACP  (cytosol)
   Genes: (smc02092 or smc04277) or (smc02092 or smc04277)

187. 6-methyl-trans-oct-2-enoyl-ACP:NADP+ oxidoreductase (A-specific) (rxn05366_c0), EC 1.3.1.0
   NADPH + H+ + 6-methyl-trans-oct-2-enoyl-ACP -> NADP + 6-methyl-octanoyl-ACP  (cytosol)
   Genes: Annotated_BL225C.CDS.12904 or ((smb20493))

188. 6-methyl-octanoyl-ACP:malonyl-[acyl-carrier-protein] C-acyltransferase (decarboxylating) (rxn05367_c0), EC 2.3.1.0
   H+ + Malonyl-acyl-carrierprotein- + 6-methyl-octanoyl-ACP -> CO2 + ACP + 8-methyl-3-oxo-decanoyl-ACP  (cytosol)
   Genes: ((smc01785 and (smc00574 or smc04273 or smc04275)) or smc00327) or (((smc01785 and (smc00574 or smc04273 or smc04275)) or smc00327))

189. 8-methyl-3-oxo-decanoyl-ACP:NADP+ oxidoreductase (rxn05368_c0), EC 1.1.1.0
   NADPH + H+ + 8-methyl-3-oxo-decanoyl-ACP <-> NADP + 8-methyl-3-hydroxy-decanoyl-ACP  (cytosol)
   Genes: (smc02522 or smc00778 or smc00264 or Annotated_BL225C.CDS.12239 or Annotated_BL225C.CDS.11895 or Annotated_BL225C.CDS.11781 or smc02037 or smc00372 or smc01157 or smc00136 or smc01571 or smc00572 or smc04391 or smc02041 or Annotated_BL225C.CDS.13631 or Annotated_BL225C.CDS.11763 or Annotated_BL225C.CDS.13170 or smc01991 or Annotated_BL225C.CDS.11895 or smc00268 or smc00880) or ((smc02522 or smc00778 or smc00264 or (smb20871) or smc02037 or smc00372 or smc01157 or smc00136 or smc01571 or smc00572 or smc04391 or smc02041 or (smb21474) or (smb20210) or smc01991 or smc00268 or smc00880) or (Annotated_BL225C.CDS.10952 or Annotated_BL225C.CDS.11645 or Annotated_BL225C.CDS.3958))

190. 8-methyl-3-hydroxy-decanoyl-ACP hydro-lyase (rxn05369_c0), EC 4.2.1.0
   8-methyl-3-hydroxy-decanoyl-ACP <-> H2O + 8-methyl-trans-dec-2-enoyl-ACP  (cytosol)
   Genes: (smc02092 or smc04277) or (smc02092 or smc04277)

191. 8-methyl-trans-dec-2-enoyl-ACP:NADP+ oxidoreductase (A-specific) (rxn05370_c0), EC 1.3.1.0
   NADPH + H+ + 8-methyl-trans-dec-2-enoyl-ACP -> NADP + 8-methyl-decanoyl-ACP  (cytosol)
   Genes: Annotated_BL225C.CDS.12904 or ((smb20493))

192. 8-methyl-decanoyl-ACP:malonyl-[acyl-carrier-protein] C-acyltransferase (decarboxylating) (rxn05371_c0), EC 2.3.1.0
   H+ + Malonyl-acyl-carrierprotein- + 8-methyl-decanoyl-ACP -> CO2 + ACP + 10-methyl-3-oxo-dodecanoyl-ACP  (cytosol)
   Genes: ((smc01785 and (smc00574 or smc04273 or smc04275)) or smc00327) or (((smc01785 and (smc00574 or smc04273 or smc04275)) or smc00327))

193. 10-methyl-3-oxo-dodecanoyl-ACP:NADP+ oxidoreductase (rxn05372_c0), EC 1.1.1.0
   NADPH + H+ + 10-methyl-3-oxo-dodecanoyl-ACP <-> NADP + 10-methyl-3-hydroxy-dodecanoyl-ACP  (cytosol)
   Genes: (smc02522 or smc00778 or smc00264 or Annotated_BL225C.CDS.12239 or Annotated_BL225C.CDS.11895 or Annotated_BL225C.CDS.11781 or smc02037 or smc00372 or smc01157 or smc00136 or smc01571 or smc00572 or smc04391 or smc02041 or Annotated_BL225C.CDS.13631 or Annotated_BL225C.CDS.11763 or Annotated_BL225C.CDS.13170 or smc01991 or Annotated_BL225C.CDS.11895 or smc00268 or smc00880) or ((smc02522 or smc00778 or smc00264 or (smb20871) or smc02037 or smc00372 or smc01157 or smc00136 or smc01571 or smc00572 or smc04391 or smc02041 or (smb21474) or (smb20210) or smc01991 or smc00268 or smc00880) or (Annotated_BL225C.CDS.10952 or Annotated_BL225C.CDS.11645 or Annotated_BL225C.CDS.3958))

194. 10-methyl-3-hydroxy-dodecanoyl-ACP hydro-lyase (rxn05373_c0), EC 4.2.1.0
   10-methyl-3-hydroxy-dodecanoyl-ACP <-> H2O + 10-methyl-trans-dodec-2-enoyl-ACP  (cytosol)
   Genes: (smc02092 or smc04277) or (smc02092 or smc04277)

195. 10-methyl-trans-dodec-2-enoyl-ACP:NADP+ oxidoreductase (A-specific) (rxn05374_c0), EC 1.3.1.0
   NADPH + H+ + 10-methyl-trans-dodec-2-enoyl-ACP -> NADP + 10-methyl-dodecanoyl-ACP  (cytosol)
   Genes: Annotated_BL225C.CDS.12904 or ((smb20493))

196. 10-methyl-dodecanoyl-ACP:malonyl-[acyl-carrier-protein] C-acyltransferase (decarboxylating) (rxn05375_c0), EC 2.3.1.0
   H+ + Malonyl-acyl-carrierprotein- + 10-methyl-dodecanoyl-ACP -> CO2 + ACP + 12-methyl-3-oxo-tetra-decanoyl-ACP  (cytosol)
   Genes: ((smc01785 and (smc00574 or smc04273 or smc04275)) or smc00327) or (((smc01785 and (smc00574 or smc04273 or smc04275)) or smc00327))

197. 12-methyl-3-oxo-tetra-decanoyl-ACP:NADP+ oxidoreductase (rxn05376_c0), EC 1.1.1.0
   NADPH + H+ + 12-methyl-3-oxo-tetra-decanoyl-ACP <-> NADP + 12-methyl-3-hydroxy-tetra-decanoyl-ACP  (cytosol)
   Genes: (smc02522 or smc00778 or smc00264 or Annotated_BL225C.CDS.12239 or Annotated_BL225C.CDS.11895 or Annotated_BL225C.CDS.11781 or smc02037 or smc00372 or smc01157 or smc00136 or smc01571 or smc00572 or smc04391 or smc02041 or Annotated_BL225C.CDS.13631 or Annotated_BL225C.CDS.11763 or Annotated_BL225C.CDS.13170 or smc01991 or Annotated_BL225C.CDS.11895 or smc00268 or smc00880) or ((smc02522 or smc00778 or smc00264 or (smb20871) or smc02037 or smc00372 or smc01157 or smc00136 or smc01571 or smc00572 or smc04391 or smc02041 or (smb21474) or (smb20210) or smc01991 or smc00268 or smc00880) or (Annotated_BL225C.CDS.10952 or Annotated_BL225C.CDS.11645 or Annotated_BL225C.CDS.3958))

198. 12-methyl-3-hydroxy-tetra-decanoyl-ACP hydro-lyase (rxn05377_c0), EC 4.2.1.0
   12-methyl-3-hydroxy-tetra-decanoyl-ACP <-> H2O + 12-methyl-trans-tetra-dec-2-enoyl-ACP  (cytosol)
   Genes: (smc02092 or smc04277) or (smc02092 or smc04277)

199. 12-methyl-trans-tetra-dec-2-enoyl-ACP:NADP+ oxidoreductase (A-specific) (rxn05378_c0), EC 1.3.1.0
   NADPH + H+ + 12-methyl-trans-tetra-dec-2-enoyl-ACP -> NADP + 12-methyl-tetra-decanoyl-ACP  (cytosol)
   Genes: Annotated_BL225C.CDS.12904 or ((smb20493))

200. 12-methyl-tetra-decanoyl-ACP:malonyl-[acyl-carrier-protein] C-acyltransferase (decarboxylating) (rxn05379_c0), EC 2.3.1.0
   H+ + Malonyl-acyl-carrierprotein- + 12-methyl-tetra-decanoyl-ACP -> CO2 + ACP + 14-methyl-3-oxo-hexa-decanoyl-ACP  (cytosol)
   Genes: ((smc01785 and (smc00574 or smc04273 or smc04275)) or smc00327) or (((smc01785 and (smc00574 or smc04273 or smc04275)) or smc00327))

201. 14-methyl-3-oxo-hexa-decanoyl-ACP:NADP+ oxidoreductase (rxn05380_c0), EC 1.1.1.0
   NADPH + H+ + 14-methyl-3-oxo-hexa-decanoyl-ACP <-> NADP + 14-methyl-3-hydroxy-hexa-decanoyl-ACP  (cytosol)
   Genes: (smc02522 or smc00778 or smc00264 or Annotated_BL225C.CDS.12239 or Annotated_BL225C.CDS.11895 or Annotated_BL225C.CDS.11781 or smc02037 or smc00372 or smc01157 or smc00136 or smc01571 or smc00572 or smc04391 or smc02041 or Annotated_BL225C.CDS.13631 or Annotated_BL225C.CDS.11763 or Annotated_BL225C.CDS.13170 or smc01991 or Annotated_BL225C.CDS.11895 or smc00268 or smc00880) or ((smc02522 or smc00778 or smc00264 or (smb20871) or smc02037 or smc00372 or smc01157 or smc00136 or smc01571 or smc00572 or smc04391 or smc02041 or (smb21474) or (smb20210) or smc01991 or smc00268 or smc00880) or (Annotated_BL225C.CDS.10952 or Annotated_BL225C.CDS.11645 or Annotated_BL225C.CDS.3958))

202. 14-methyl-3-hydroxy-hexa-decanoyl-ACP hydro-lyase (rxn05381_c0), EC 4.2.1.0
   14-methyl-3-hydroxy-hexa-decanoyl-ACP <-> H2O + 14-methyl-trans-hexa-dec-2-enoyl-ACP  (cytosol)
   Genes: (smc02092 or smc04277) or (smc02092 or smc04277)

203. 14-methyl-trans-hexa-dec-2-enoyl-ACP:NADP+ oxidoreductase (A-specific) (rxn05382_c0), EC 1.3.1.0
   NADPH + H+ + 14-methyl-trans-hexa-dec-2-enoyl-ACP -> NADP + 14-methyl-hexa-decanoyl-ACP  (cytosol)
   Genes: Annotated_BL225C.CDS.12904 or ((smb20493))

204. 14-methyl-hexa-decanoyl-ACP:[acyl-carrier-protein] transferase (rxn05452_c0), EC 2.3.1.0
   CoA + 14-methyl-hexa-decanoyl-ACP -> fa12coa + ACP  (cytosol)
   Genes: unknown gene

205. 14-methyl-trans-hexa-dec-2-enoyl-ACP:NAD+ oxidoreductase (A-specific) (rxn05438_c0), EC 1.3.1.0
   NADH + H+ + 14-methyl-trans-hexa-dec-2-enoyl-ACP -> NAD + 14-methyl-hexa-decanoyl-ACP  (cytosol)
   Genes: (smc00005 or smc00326) or ((smc00005 or smc00326) or (Annotated_BL225C.CDS.11282))

206. 12-methyl-trans-tetra-dec-2-enoyl-ACP:NAD+ oxidoreductase (A-specific) (rxn05437_c0), EC 1.3.1.0
   NADH + H+ + 12-methyl-trans-tetra-dec-2-enoyl-ACP -> NAD + 12-methyl-tetra-decanoyl-ACP  (cytosol)
   Genes: (smc00005 or smc00326) or ((smc00005 or smc00326) or (Annotated_BL225C.CDS.11282))

207. 10-methyl-trans-dodec-2-enoyl-ACP:NAD+ oxidoreductase (A-specific) (rxn05436_c0), EC 1.3.1.0
   NADH + H+ + 10-methyl-trans-dodec-2-enoyl-ACP -> NAD + 10-methyl-dodecanoyl-ACP  (cytosol)
   Genes: (smc00005 or smc00326) or ((smc00005 or smc00326) or (Annotated_BL225C.CDS.11282))

208. 8-methyl-trans-dec-2-enoyl-ACP:NAD+ oxidoreductase (A-specific) (rxn05435_c0), EC 1.3.1.0
   NADH + H+ + 8-methyl-trans-dec-2-enoyl-ACP -> NAD + 8-methyl-decanoyl-ACP  (cytosol)
   Genes: (smc00005 or smc00326) or ((smc00005 or smc00326) or (Annotated_BL225C.CDS.11282))

209. 6-methyl-trans-oct-2-enoyl-ACP:NAD+ oxidoreductase (A-specific) (rxn05434_c0), EC 1.3.1.0
   NADH + H+ + 6-methyl-trans-oct-2-enoyl-ACP -> NAD + 6-methyl-octanoyl-ACP  (cytosol)
   Genes: (smc00005 or smc00326) or ((smc00005 or smc00326) or (Annotated_BL225C.CDS.11282))

210. 5-methyl-hexanoyl-ACP:malonyl-[acyl-carrier-protein] C-acyltransferase (decarboxylating) (rxn05388_c0), EC 2.3.1.0
   H+ + Malonyl-acyl-carrierprotein- + 5-methyl-hexanoyl-ACP -> CO2 + ACP + 7-methyl-3-oxo-octanoyl-ACP  (cytosol)
   Genes: ((smc01785 and (smc00574 or smc04273 or smc04275)) or smc00327) or (((smc01785 and (smc00574 or smc04273 or smc04275)) or smc00327))

211. 7-methyl-3-oxo-octanoyl-ACP:NADP+ oxidoreductase (rxn05389_c0), EC 1.1.1.0
   NADPH + H+ + 7-methyl-3-oxo-octanoyl-ACP <-> NADP + 7-methyl-3-hydroxy-octanoyl-ACP  (cytosol)
   Genes: (smc02522 or smc00778 or smc00264 or Annotated_BL225C.CDS.12239 or Annotated_BL225C.CDS.11895 or Annotated_BL225C.CDS.11781 or smc02037 or smc00372 or smc01157 or smc00136 or smc01571 or smc00572 or smc04391 or smc02041 or Annotated_BL225C.CDS.13631 or Annotated_BL225C.CDS.11763 or Annotated_BL225C.CDS.13170 or smc01991 or Annotated_BL225C.CDS.11895 or smc00268 or smc00880) or ((smc02522 or smc00778 or smc00264 or (smb20871) or smc02037 or smc00372 or smc01157 or smc00136 or smc01571 or smc00572 or smc04391 or smc02041 or (smb21474) or (smb20210) or smc01991 or smc00268 or smc00880) or (Annotated_BL225C.CDS.10952 or Annotated_BL225C.CDS.11645 or Annotated_BL225C.CDS.3958))

212. 7-methyl-3-hydroxy-octanoyl-ACP hydro-lyase (rxn05390_c0), EC 4.2.1.0
   7-methyl-3-hydroxy-octanoyl-ACP <-> H2O + 7-methyl-trans-oct-2-enoyl-ACP  (cytosol)
   Genes: (smc02092 or smc04277) or (smc02092 or smc04277)

213. 7-methyl-trans-oct-2-enoyl-ACP:NADP+ oxidoreductase (A-specific) (rxn05391_c0), EC 1.3.1.0
   NADPH + H+ + 7-methyl-trans-oct-2-enoyl-ACP -> NADP + 7-methyl-octanoyl-ACP  (cytosol)
   Genes: Annotated_BL225C.CDS.12904 or ((smb20493))

214. 7-methyl-octanoyl-ACP:malonyl-[acyl-carrier-protein] C-acyltransferase (decarboxylating) (rxn05392_c0), EC 2.3.1.0
   H+ + Malonyl-acyl-carrierprotein- + 7-methyl-octanoyl-ACP -> CO2 + ACP + 9-methyl-3-oxo-decanoyl-ACP  (cytosol)
   Genes: ((smc01785 and (smc00574 or smc04273 or smc04275)) or smc00327) or (((smc01785 and (smc00574 or smc04273 or smc04275)) or smc00327))

215. 9-methyl-3-oxo-decanoyl-ACP:NADP+ oxidoreductase (rxn05393_c0), EC 1.1.1.0
   NADPH + H+ + 9-methyl-3-oxo-decanoyl-ACP <-> NADP + 9-methyl-3-hydroxy-decanoyl-ACP  (cytosol)
   Genes: (smc02522 or smc00778 or smc00264 or Annotated_BL225C.CDS.12239 or Annotated_BL225C.CDS.11895 or Annotated_BL225C.CDS.11781 or smc02037 or smc00372 or smc01157 or smc00136 or smc01571 or smc00572 or smc04391 or smc02041 or Annotated_BL225C.CDS.13631 or Annotated_BL225C.CDS.11763 or Annotated_BL225C.CDS.13170 or smc01991 or Annotated_BL225C.CDS.11895 or smc00268 or smc00880) or ((smc02522 or smc00778 or smc00264 or (smb20871) or smc02037 or smc00372 or smc01157 or smc00136 or smc01571 or smc00572 or smc04391 or smc02041 or (smb21474) or (smb20210) or smc01991 or smc00268 or smc00880) or (Annotated_BL225C.CDS.10952 or Annotated_BL225C.CDS.11645 or Annotated_BL225C.CDS.3958))

216. 9-methyl-3-hydroxy-decanoyl-ACP hydro-lyase (rxn05394_c0), EC 4.2.1.0
   9-methyl-3-hydroxy-decanoyl-ACP <-> H2O + 9-methyl-trans-dec-2-enoyl-ACP  (cytosol)
   Genes: (smc02092 or smc04277) or (smc02092 or smc04277)

217. 9-methyl-trans-dec-2-enoyl-ACP:NADP+ oxidoreductase (A-specific) (rxn05395_c0), EC 1.3.1.0
   NADPH + H+ + 9-methyl-trans-dec-2-enoyl-ACP -> NADP + 9-methyl-decanoyl-ACP  (cytosol)
   Genes: Annotated_BL225C.CDS.12904 or ((smb20493))

218. 9-methyl-decanoyl-ACP:malonyl-[acyl-carrier-protein] C-acyltransferase (decarboxylating) (rxn05396_c0), EC 2.3.1.0
   H+ + Malonyl-acyl-carrierprotein- + 9-methyl-decanoyl-ACP -> CO2 + ACP + 11-methyl-3-oxo-dodecanoyl-ACP  (cytosol)
   Genes: ((smc01785 and (smc00574 or smc04273 or smc04275)) or smc00327) or (((smc01785 and (smc00574 or smc04273 or smc04275)) or smc00327))

219. 11-methyl-3-oxo-dodecanoyl-ACP:NADP+ oxidoreductase (rxn05397_c0), EC 1.1.1.0
   NADPH + H+ + 11-methyl-3-oxo-dodecanoyl-ACP <-> NADP + 11-methyl-3-hydroxy-dodecanoyl-ACP  (cytosol)
   Genes: (smc02522 or smc00778 or smc00264 or Annotated_BL225C.CDS.12239 or Annotated_BL225C.CDS.11895 or Annotated_BL225C.CDS.11781 or smc02037 or smc00372 or smc01157 or smc00136 or smc01571 or smc00572 or smc04391 or smc02041 or Annotated_BL225C.CDS.13631 or Annotated_BL225C.CDS.11763 or Annotated_BL225C.CDS.13170 or smc01991 or Annotated_BL225C.CDS.11895 or smc00268 or smc00880) or ((smc02522 or smc00778 or smc00264 or (smb20871) or smc02037 or smc00372 or smc01157 or smc00136 or smc01571 or smc00572 or smc04391 or smc02041 or (smb21474) or (smb20210) or smc01991 or smc00268 or smc00880) or (Annotated_BL225C.CDS.10952 or Annotated_BL225C.CDS.11645 or Annotated_BL225C.CDS.3958))

220. 11-methyl-3-hydroxy-dodecanoyl-ACP hydro-lyase (rxn05398_c0), EC 4.2.1.0
   11-methyl-3-hydroxy-dodecanoyl-ACP <-> H2O + 11-methyl-trans-dodec-2-enoyl-ACP  (cytosol)
   Genes: (smc02092 or smc04277) or (smc02092 or smc04277)

221. 11-methyl-trans-dodec-2-enoyl-ACP:NADP+ oxidoreductase (A-specific) (rxn05399_c0), EC 1.3.1.0
   NADPH + H+ + 11-methyl-trans-dodec-2-enoyl-ACP -> NADP + 11-methyl-dodecanoyl-ACP  (cytosol)
   Genes: Annotated_BL225C.CDS.12904 or ((smb20493))

222. 11-methyl-dodecanoyl-ACP:malonyl-[acyl-carrier-protein] C-acyltransferase (decarboxylating) (rxn05400_c0), EC 2.3.1.0
   H+ + Malonyl-acyl-carrierprotein- + 11-methyl-dodecanoyl-ACP -> CO2 + ACP + 13-methyl-3-oxo-tetra-decanoyl-ACP  (cytosol)
   Genes: ((smc01785 and (smc00574 or smc04273 or smc04275)) or smc00327) or (((smc01785 and (smc00574 or smc04273 or smc04275)) or smc00327))

223. 13-methyl-3-oxo-tetra-decanoyl-ACP:NADP+ oxidoreductase (rxn05401_c0), EC 1.1.1.0
   NADPH + H+ + 13-methyl-3-oxo-tetra-decanoyl-ACP <-> NADP + 13-methyl-3-hydroxy-tetra-decanoyl-ACP  (cytosol)
   Genes: (smc02522 or smc00778 or smc00264 or Annotated_BL225C.CDS.12239 or Annotated_BL225C.CDS.11895 or Annotated_BL225C.CDS.11781 or smc02037 or smc00372 or smc01157 or smc00136 or smc01571 or smc00572 or smc04391 or smc02041 or Annotated_BL225C.CDS.13631 or Annotated_BL225C.CDS.11763 or Annotated_BL225C.CDS.13170 or smc01991 or Annotated_BL225C.CDS.11895 or smc00268 or smc00880) or ((smc02522 or smc00778 or smc00264 or (smb20871) or smc02037 or smc00372 or smc01157 or smc00136 or smc01571 or smc00572 or smc04391 or smc02041 or (smb21474) or (smb20210) or smc01991 or smc00268 or smc00880) or (Annotated_BL225C.CDS.10952 or Annotated_BL225C.CDS.11645 or Annotated_BL225C.CDS.3958))

224. 13-methyl-3-hydroxy-tetra-decanoyl-ACP hydro-lyase (rxn05402_c0), EC 4.2.1.0
   13-methyl-3-hydroxy-tetra-decanoyl-ACP <-> H2O + 13-methyl-trans-tetra-dec-2-enoyl-ACP  (cytosol)
   Genes: (smc02092 or smc04277) or (smc02092 or smc04277)

225. 13-methyl-trans-tetra-dec-2-enoyl-ACP:NADP+ oxidoreductase (A-specific) (rxn05403_c0), EC 1.3.1.0
   NADPH + H+ + 13-methyl-trans-tetra-dec-2-enoyl-ACP -> NADP + 13-methyl-tetra-decanoyl-ACP  (cytosol)
   Genes: Annotated_BL225C.CDS.12904 or ((smb20493))

226. 13-methyl-tetra-decanoyl-ACP:malonyl-[acyl-carrier-protein] C-acyltransferase (decarboxylating) (rxn05404_c0), EC 2.3.1.0
   H+ + Malonyl-acyl-carrierprotein- + 13-methyl-tetra-decanoyl-ACP -> CO2 + ACP + 15-methyl-3-oxo-hexa-decanoyl-ACP  (cytosol)
   Genes: ((smc01785 and (smc00574 or smc04273 or smc04275)) or smc00327) or (((smc01785 and (smc00574 or smc04273 or smc04275)) or smc00327))

227. 15-methyl-3-oxo-hexa-decanoyl-ACP:NADP+ oxidoreductase (rxn05405_c0), EC 1.1.1.0
   NADPH + H+ + 15-methyl-3-oxo-hexa-decanoyl-ACP <-> NADP + 15-methyl-3-hydroxy-hexa-decanoyl-ACP  (cytosol)
   Genes: (smc02522 or smc00778 or smc00264 or Annotated_BL225C.CDS.12239 or Annotated_BL225C.CDS.11895 or Annotated_BL225C.CDS.11781 or smc02037 or smc00372 or smc01157 or smc00136 or smc01571 or smc00572 or smc04391 or smc02041 or Annotated_BL225C.CDS.13631 or Annotated_BL225C.CDS.11763 or Annotated_BL225C.CDS.13170 or smc01991 or Annotated_BL225C.CDS.11895 or smc00268 or smc00880) or ((smc02522 or smc00778 or smc00264 or (smb20871) or smc02037 or smc00372 or smc01157 or smc00136 or smc01571 or smc00572 or smc04391 or smc02041 or (smb21474) or (smb20210) or smc01991 or smc00268 or smc00880) or (Annotated_BL225C.CDS.10952 or Annotated_BL225C.CDS.11645 or Annotated_BL225C.CDS.3958))